# D-Amino acid metabolism - Mycobacterium tuberculosis EAI5/NITR206
KEGG pathway mtue00470
Organism: Mycobacterium tuberculosis EAI5/NITR206 (Prokaryotes > Bacteria > Actinomycetota > Mycobacterium)
Genes are placed on KEGG's reference pathway by orthology. The organism may not use every step.
Class: Metabolism > Metabolism of other amino acids

Reactions
* cis-4-Hydroxy-D-proline => 1-Pyrroline-4-hydroxy-2-carboxylate. cis-4-Hydroxy-D-proline + Oxygen <=> 1-Pyrroline-4-hydroxy-2-carboxylate + Hydrogen peroxide (R04221, EC 1.4.3.3). Catalysed by D-amino-acid oxidase: J114_10155.
* D-Ornithine => 5-Amino-2-oxopentanoic acid. D-Ornithine + H2O + Oxygen <=> 5-Amino-2-oxopentanoic acid + Ammonia + Hydrogen peroxide (R02457, EC 1.4.3.3). Catalysed by D-amino-acid oxidase: J114_10155.
* D-Arginine => 5-Guanidino-2-oxopentanoate. D-Arginine + H2O + Oxygen <=> 5-Guanidino-2-oxopentanoate + Ammonia + Hydrogen peroxide (R02923, EC 1.4.3.3). Catalysed by D-amino-acid oxidase: J114_10155.
* L-Alanine <=> D-Alanine (R00401, EC 5.1.1.1). Catalysed by alanine racemase: alr (J114_18340).
* D-Alanine => D-Alanyl-D-alanine. ATP + 2 D-Alanine <=> ADP + Orthophosphate + D-Alanyl-D-alanine (R01150, EC 6.3.2.4). Catalysed by D-alanine-D-alanine ligase: ddl (J114_15925).
* D-Glutamine => D-Glutamate. D-Glutamine + H2O <=> D-Glutamate + Ammonia (R01579, EC 3.5.1.2). Catalysed by phosphoribosylformylglycinamidine synthase subunit PurQ / glutaminase: J114_04215.
* D-Glutamate => UDP-N-acetylmuramoyl-L-alanyl-D-glutamate. ATP + UDP-N-acetylmuramoyl-L-alanine + D-Glutamate <=> ADP + Orthophosphate + UDP-N-acetylmuramoyl-L-alanyl-D-glutamate (R02783, EC 6.3.2.9). Catalysed by UDP-N-acetylmuramoylalanine--D-glutamate ligase: murD (J114_11555).
* L-Glutamate <=> D-Glutamate (R00260, EC 5.1.1.3). Catalysed by glutamate racemase: J114_07195.
* D-Proline => 1-Pyrroline-2-carboxylate. D-Proline + Oxygen <=> 1-Pyrroline-2-carboxylate + Hydrogen peroxide (R02894, EC 1.4.3.3). Catalysed by D-amino-acid oxidase: J114_10155.
* LL-2,6-Diaminoheptanedioate <=> meso-2,6-Diaminoheptanedioate (R02735, EC 5.1.1.7). Catalysed by diaminopimelate epimerase: dapF (J114_14545).
* meso-2,6-Diaminoheptanedioate => L-Lysine. meso-2,6-Diaminoheptanedioate <=> L-Lysine + CO2 (R00451, EC 4.1.1.20). Catalysed by diaminopimelate decarboxylase: J114_06965.

Compounds on the reference map, across all species
Pyruvate; L-Glutamate; 2-Oxoglutarate; Oxaloacetate; Glycine; L-Alanine; L-Lysine; L-Aspartate; L-Arginine; L-Glutamine; L-Serine; L-Methionine; L-Ornithine; L-Phenylalanine; Acetaldehyde; L-Cysteine; D-Alanine; Putrescine; L-Histidine; L-Proline; Phenylpyruvate; L-Threonine; D-Glutamate; D-Aspartate; 5-Aminopentanoate; 2,5-Dioxopentanoate; D-Ornithine; N-Acetyl-L-glutamate; LL-2,6-Diaminoheptanedioate; meso-2,6-Diaminoheptanedioate; UDP-N-acetylmuramoyl-L-alanyl-D-glutamate; D-Lysine; D-Serine; D-Proline; D-Arginine; D-Cysteine; D-Glutamine; D-Threonine; D-Methionine; D-Alanyl-D-alanine; 5-Amino-2-oxopentanoic acid; Hydroxyproline; 4-Methylthio-2-oxobutanoic acid; Bacitracin; Cadaverine; D-Lombricine; 5-Oxo-D-proline; D-Phenylalanine; N-Phospho-D-lombricine; 6-Amino-2-oxohexanoate; 2-Amino-4-oxopentanoic acid; cis-4-Hydroxy-D-proline; 1-Pyrroline-2-carboxylate; 5-Guanidino-2-oxopentanoate; 5-D-Glutamyl-D-glutamyl-peptide; (2R,4S)-2,4-Diaminopentanoate; O-D-Alanyl-poly(ribitol phosphate); 1-Pyrroline-4-hydroxy-2-carboxylate; D-Alanyl-alanyl-poly(glycerolphosphate); (2R,5S)-2,5-Diaminohexanoate; N-Acetyl-D-phenylalanine; 2-Amino-5-oxohexanoate; Linatine; 2-Oxo-4-hydroxy-5-aminovalerate; Pyrrole-2-carboxylate; D-Histidine; Staphylopine; (2S)-2-Amino-4-{[(1R)-1-carboxy-2-(1H-imidazol-4-yl)ethyl]amino}butanoate; N-Acetyl-D-glutamate

Related pathways
* Glycolysis / Gluconeogenesis; Citrate cycle (TCA cycle); Alanine, aspartate and glutamate metabolism; Glycine, serine and threonine metabolism; Cysteine and methionine metabolism; Lysine biosynthesis; Lysine degradation; Arginine and proline metabolism; Histidine metabolism; Phenylalanine metabolism; Peptidoglycan biosynthesis; Pyruvate metabolism
